metaCycRxns (SysBioChalmers/RAVEN): perillyl aldehyde biosynthesis
Organism: an organism or community that the file does not name
3 reactions.

- Geranyldiphosphate => Limonene + PPi. geranyldiphosphate diphosphate lyase (limonene forming) (EC 4.2.3.16), no gene assigned.
- Limonene + O2 + Red-NADPH-Hemoprotein-Reductases => Perillyl alcohol + Flavin + H2O. (-)-Limonene,NADPH:oxygen oxidoreductase (7-hydroxylating) (EC 1.14.14.52), no gene assigned.
- Perillyl alcohol + O2 + Red-NADPH-Hemoprotein-Reductases => (-)-perillyl aldehyde + Flavin + 2 H2O. RXN-18735 (EC 1.14.14.52), no gene assigned.